guanosine nucleotides degradation I in an organism or community that the file does not name
Subsystem of ec042 (PaulineGHG/aucomana), a genome-scale metabolic model of an organism or community that the file does not name. It holds 3 reactions and 15 genes.

reaction | equation | compartment | EC | gene rule | PMID
RXN-7609: protein UshA precursor [includes: UDP-sugar hydrolase; 5'-nucleotidase] | GMP + H2O => guanosine + phosphate | cytosol | - | (EC042_2532) or (EC042_0520) or (EC042_2938) or (EC042_4870) or (EC042_4316) or (EC042_0703) | -
RXN0-363: nonspecific ribonucleoside hydrolase (purine/pyrimidine ribonucleoside hydrolase) | xanthosine + H2O => D-ribofuranose + xanthine | cytosol | - | (EC042_0032) or (EC042_2395) | -
RXN0-901: putative xanthine dehydrogenase | xanthine + H2O + NAD+ <=> urate + NADH + H+ | cytosol | - | (EC042_3078) or (EC042_3079) or (EC042_3077) or (EC042_3086) or (EC042_0316) or (EC042_0315) or (EC042_0314) | -